draft (petemeng/metagenomics-best-practices): Valine, leucine and isoleucine degradation
Organism: an organism or community that the file does not name
10 reactions and 12 genes.
The model file names no subsystems; reactions are grouped by the subsystem or pathway that their identifiers have in BiGG, VMH, KEGG or MetaCyc, so a group may be only a fragment of its pathway.

reaction | equation | compartment | EC | gene rule | PMID
3-hydroxyacyl-CoA dehydratase (3-hydroxyisobutyryl-CoA) (mitochondria) | 2-Methylprop-2-enoyl-CoA + H2O => (S)-3-Hydroxyisobutyryl-CoA | cytosol | 4.2.1.17 | SGB_006__k141_46556_2 or SGB_006__k141_46556_3 or SGB_006__k141_51320_4 or SGB_006__k141_8964_17 or SGB_006__k141_9946_1 | -
2 Methylprop 2 enoyl CoA  2 Methylbut 2 enoyl CoA | Trans-2-Methylbut-2-enoyl-CoA + H2O => (S)-3-Hydroxy-2-methylbutyryl-CoA | cytosol | 4.2.1.17 | SGB_006__k141_46556_2 or SGB_006__k141_46556_3 or SGB_006__k141_51320_4 or SGB_006__k141_8964_17 or SGB_006__k141_9946_1 | -
3 hydroxyacyl CoA dehydrogenase  2 Methylacetoacetyl CoA | (S)-3-Hydroxy-2-methylbutyryl-CoA + NAD+ <=> 2-Methyl-3-acetoacetyl-CoA + H+ + NADH | cytosol | 1.1.1.178, 1.1.1.35 | SGB_006__k141_29131_2 | -
2-Methylacetyl-CoA thiolase | 2-Methyl-3-acetoacetyl-CoA + CoA => Acetyl-CoA + Propanoyl-CoA | cytosol | 2.3.1.16, 2.3.1.9 | SGB_006__k141_11531_14 | -
Methylcrotonoyl-CoA carboxylase | 3-Methylbut-2-enoyl-CoA + ATP + Bicarbonate => 3-Methylglutaconyl-CoA + ADP + H+ + Phosphate | cytosol | 6.4.1.4 | SGB_006__k141_31163_2 or (SGB_006__k141_31163_2 and SGB_006__k141_31163_4) | -
Methylglutaconyl-CoA hydratase | 3-Methylglutaconyl-CoA + H2O <=> Hydroxymethylglutaryl CoA | cytosol | 4.2.1.18 | SGB_006__k141_31163_3 | -
MCTC_1 | 3-Methylbut-2-enoyl-CoA + ATP + Bicarbonate => 3-Methylglutaconyl-CoA + ADP + Phosphate + H+ | cytosol | - | SGB_006__k141_21752_1 | -
2-oxoisovalerate dehydrogenase (acylating; 4-methyl-2-oxopentaoate) | 4-Methyl-2-oxopentanoate + CoA + NAD+ <=> CO2 + Isovaleryl-CoA + NADH | cytosol | 1.2.1.25 | SGB_006__k141_52449_1 | -
2-oxoisovalerate dehydrogenase (acylating; 3-methyl-2-oxobutanoate) | 3-Methyl-2-oxobutanoate + CoA + NAD+ => CO2 + Isobutyryl-CoA + NADH | cytosol | 1.2.1.25 | SGB_006__k141_52449_1 | -
2-oxoisovalerate dehydrogenase (acylating; 3-methyl-2-oxopentanoate) | (S)-3-Methyl-2-oxopentanoate + CoA + NAD+ => 2-Methylbutanoyl-CoA + CO2 + NADH | cytosol | 1.2.1.25 | SGB_006__k141_52449_1 | -